EMBL GEMs Tyzzerella nexilis DSM 1787: Transport, Inner Membrane
Organism: Tyzzerella nexilis DSM 1787
75 reactions and 29 genes.
The model file names no subsystems; reactions are grouped by the subsystem or pathway that their identifiers have in BiGG, VMH, KEGG or MetaCyc, so a group may be only a fragment of its pathway.

1. 1,2 diacylglycerol transport via flipping (periplasm to cytoplasm, n-C12:0) (12DGR120tipp)
   1,2-Diacyl-sn-glycerol (didodecanoyl, n-C12:0) [periplasm] → 1,2-Diacyl-sn-glycerol (didodecanoyl, n-C12:0) [cytosol]

2. 1,2 diacylglycerol transport via flipping (periplasm to cytoplasm, n-C14:0) (12DGR140tipp)
   1,2-Diacyl-sn-glycerol (ditetradecanoyl, n-C14:0) [periplasm] → 1,2-Diacyl-sn-glycerol (ditetradecanoyl, n-C14:0) [cytosol]

3. 1,2 diacylglycerol transport via flipping (periplasm to cytoplasm, n-C14:1) (12DGR141tipp)
   1,2-Diacyl-sn-glycerol (ditetradec-7-enoyl, n-C14:1) [periplasm] → 1,2-Diacyl-sn-glycerol (ditetradec-7-enoyl, n-C14:1) [cytosol]

4. 1,2 diacylglycerol transport via flipping (periplasm to cytoplasm, n-C16:0) (12DGR160tipp)
   1,2-Diacyl-sn-glycerol (dihexadecanoyl, n-C16:0) [periplasm] → 1,2-Diacyl-sn-glycerol (dihexadecanoyl, n-C16:0) [cytosol]

5. 1,2 diacylglycerol transport via flipping (periplasm to cytoplasm, n-C16:1) (12DGR161tipp)
   1,2-Diacyl-sn-glycerol (dihexadec-9-enoyl, n-C16:1) [periplasm] → 1,2-Diacyl-sn-glycerol (dihexadec-9-enoyl, n-C16:1) [cytosol]

6. 1,2 diacylglycerol transport via flipping (periplasm to cytoplasm, n-C18:0) (12DGR180tipp)
   1,2-Diacyl-sn-glycerol (dioctadecanoyl, n-C18:0) [periplasm] → 1,2-Diacyl-sn-glycerol (dioctadecanoyl, n-C18:0) [cytosol]

7. 1,2 diacylglycerol transport via flipping (periplasm to cytoplasm, n-C18:1) (12DGR181tipp)
   1,2-Diacyl-sn-glycerol (dioctadec-11-enoyl, n-C18:1) [periplasm] → 1,2-Diacyl-sn-glycerol (dioctadec-11-enoyl, n-C18:1) [cytosol]

8. 2-Acyl-sn-glycero-3-phosphatidate (n-C12:0) transporter via facilitated diffusion (periplasm) (2AGPA120tipp)
   2-dodecanoyl-sn-glycerol 3-phosphate [periplasm] → 2-dodecanoyl-sn-glycerol 3-phosphate [cytosol]

9. 2-Acyl-sn-glycero-3-phosphatidate (n-C16:0) transporter via facilitated diffusion (periplasm) (2AGPA160tipp)
   2-hexadecanoyl-sn-glycerol 3-phosphate [periplasm] → 2-hexadecanoyl-sn-glycerol 3-phosphate [cytosol]

10. 2-Acyl-sn-glycero-3-phosphatidate (n-C16:1) transporter via facilitated diffusion (periplasm) (2AGPA161tipp)
   2-hexadec-9-enoyl-sn-glycerol 3-phosphate [periplasm] → 2-hexadec-9-enoyl-sn-glycerol 3-phosphate [cytosol]

11. 2-Acyl-sn-glycero-3-phosphatidate (n-C18:0) transporter via facilitated diffusion (periplasm) (2AGPA180tipp)
   2-octadecanoyl-sn-glycerol 3-phosphate [periplasm] → 2-octadecanoyl-sn-glycerol 3-phosphate [cytosol]

12. 2-Acyl-sn-glycero-3-phosphatidate (n-C18:1) transporter via facilitated diffusion (periplasm) (2AGPA181tipp)
   2-octadec-11-enoyl-sn-glycerol 3-phosphate [periplasm] → 2-octadec-11-enoyl-sn-glycerol 3-phosphate [cytosol]

13. 2-Acyl-sn-glycero-3-phosphoethanolamine (n-C12:0) transporter via facilitated diffusion (periplasm) (2AGPE120tipp)
   2-Acyl-sn-glycero-3-phosphoethanolamine (n-C12:0) [periplasm] → 2-Acyl-sn-glycero-3-phosphoethanolamine (n-C12:0) [cytosol]

14. 2-Acyl-sn-glycero-3-phosphoethanolamine (n-C14:0) transporter via facilitated diffusion (periplasm) (2AGPE140tipp)
   2-Acyl-sn-glycero-3-phosphoethanolamine (n-C14:0) [periplasm] → 2-Acyl-sn-glycero-3-phosphoethanolamine (n-C14:0) [cytosol]

15. 2-Acyl-sn-glycero-3-phosphoethanolamine (n-C16:0) transporter via facilitated diffusion (periplasm) (2AGPE160tipp)
   2-Acyl-sn-glycero-3-phosphoethanolamine (n-C16:0) [periplasm] → 2-Acyl-sn-glycero-3-phosphoethanolamine (n-C16:0) [cytosol]

16. 2-Acyl-sn-glycero-3-phosphoethanolamine (n-C16:1) transporter via facilitated diffusion (periplasm) (2AGPE161tipp)
   2-Acyl-sn-glycero-3-phosphoethanolamine (n-C16:1) [periplasm] → 2-Acyl-sn-glycero-3-phosphoethanolamine (n-C16:1) [cytosol]

17. 2-Acyl-sn-glycero-3-phosphoethanolamine (n-C18:0) transporter via facilitated diffusion (periplasm) (2AGPE180tipp)
   2-Acyl-sn-glycero-3-phosphoethanolamine (n-C18:0) [periplasm] → 2-Acyl-sn-glycero-3-phosphoethanolamine (n-C18:0) [cytosol]

18. 2-Acyl-sn-glycero-3-phosphoethanolamine (n-C18:1) transporter via facilitated diffusion (periplasm) (2AGPE181tipp)
   2-Acyl-sn-glycero-3-phosphoethanolamine (n-C18:1) [periplasm] → 2-Acyl-sn-glycero-3-phosphoethanolamine (n-C18:1) [cytosol]

19. 2-Acyl-sn-glycero-3-phosphoglycerol (n-C14:0) transporter via facilitated diffusion (periplasm) (2AGPG140tipp)
   2-Acyl-sn-glycero-3-phosphoglycerol (n-C14:0) [periplasm] → 2-Acyl-sn-glycero-3-phosphoglycerol (n-C14:0) [cytosol]

20. 4-hydroxybenzoaldehyde transport in via proton symport  (periplasm) (4HBALDt2pp)
   H+ [periplasm] + 4-Hydroxybenzaldehyde [periplasm] → H+ [cytosol] + 4-Hydroxybenzaldehyde [cytosol]

21. 4 hydroxyphenylacetate transport in via proton symport periplasm (4HOXPACt2pp)
   H+ [periplasm] + 4-Hydroxyphenylacetate [periplasm] → H+ [cytosol] + 4-Hydroxyphenylacetate [cytosol]
   Genes: WP_004614184.1

22. N-Acetyl-D-glucosamine transport via PEP:Pyr PTS  (periplasm) (ACGAptspp)
   Phosphoenolpyruvate [cytosol] + N-Acetyl-D-glucosamine [periplasm] → N-Acetyl-D-glucosamine 6-phosphate [cytosol] + Pyruvate [cytosol]
   Genes: nagE [WP_004614995_1] and AC6I4R_RS13605 [WP_022251092_1]

23. Adenine transport via proton symport (reversible) (periplasm) (ADEt2rpp)
   Adenine [periplasm] + H+ [periplasm] ⇌ Adenine [cytosol] + H+ [cytosol]
   Genes: AC6I4R_RS12855 [WP_004611007_1]

24. L-aspartate transport in via proton symport (periplasm) (ASPt2pp)
   L-Aspartate [periplasm] + H+ [periplasm] → L-Aspartate [cytosol] + H+ [cytosol]
   Genes: AC6I4R_RS08445 [WP_004613738_1]

25. Benzaldehyde transport in via proton symport (periplasm) (BZALt2pp)
   H+ [periplasm] + Benzaldehyde [periplasm] → H+ [cytosol] + Benzaldehyde [cytosol]

26. Cellobiose transport via PEPPyr PTS (CELBpts)
   Phosphoenolpyruvate [cytosol] + Cellobiose [extracellular space] → Pyruvate [cytosol] + 6pgg c [cytosol]

27. L-cysteine uptake via ABC system (periplasm) (CYSabcpp), EC 3.6.3.21
   ATP [cytosol] + H2O [cytosol] + L-Cysteine [periplasm] → ADP [cytosol] + L-Cysteine [cytosol] + H+ [cytosol] + Phosphate [cytosol]
   Genes: AC6I4R_RS07470 [WP_004613942_1] and AC6I4R_RS07465 [WP_004613943_1] and AC6I4R_RS07460 [WP_004613944_1]

28. Iron (II) transport via ABC system (GTP) (periplasm) (FE2Gabcpp)
   GTP [cytosol] + H2O [cytosol] + Fe2+ [periplasm] → Fe2+ [cytosol] + GDP [cytosol] + H+ [cytosol] + Phosphate [cytosol]
   Genes: era [WP_004614448_1]

29. Iron (III) transport via ABC system (GTP) (periplasm) (FE3Gabcpp)
   GTP [cytosol] + H2O [cytosol] + Fe3+ [periplasm] → Fe3+ [cytosol] + GDP [cytosol] + H+ [cytosol] + Phosphate [cytosol]
   Genes: era [WP_004614448_1]

30. D-galactose transport via ABC system (periplasm) (GALabcpp), EC 3.6.3.17
   ATP [cytosol] + H2O [cytosol] + D-Galactose [periplasm] → ADP [cytosol] + D-Galactose [cytosol] + H+ [cytosol] + Phosphate [cytosol]
   Genes: (AC6I4R_RS03530 [WP_004612055_1] and AC6I4R_RS03535 [WP_044986843_1] and WP_083864349.1) or (AC6I4R_RS02060 [WP_004611748_1] and AC6I4R_RS02090 [WP_004611753_1] and AC6I4R_RS02095 [WP_004611754_1] and WP_004611756.1)

31. D-glucose transport via ABC system (periplasm) (GLCabcpp), EC 3.6.3.17
   ATP [cytosol] + H2O [cytosol] + D-Glucose [periplasm] → ADP [cytosol] + D-Glucose [cytosol] + H+ [cytosol] + Phosphate [cytosol]
   Genes: AC6I4R_RS03530 [WP_004612055_1] and AC6I4R_RS03535 [WP_044986843_1] and WP_083864349.1

32. L-glutamate transport via proton symport, reversible (periplasm) (GLUt2rpp)
   L-Glutamate [periplasm] + H+ [periplasm] ⇌ L-Glutamate [cytosol] + H+ [cytosol]
   Genes: AC6I4R_RS08445 [WP_004613738_1]

33. Glycerol transport via channel (periplasm) (GLYCtpp)
   Glycerol [cytosol] ⇌ Glycerol [periplasm]
   Genes: none (spontaneous)

34. Guanine transport in via proton symport (periplasm) (GUAt2pp)
   Guanine [periplasm] + H+ [periplasm] → Guanine [cytosol] + H+ [cytosol]
   Genes: AC6I4R_RS12855 [WP_004611007_1]

35. H2O transport via diffusion (periplasm) (H2Otpp)
   H2O [periplasm] ⇌ H2O [cytosol]
   Genes: none (spontaneous)

36. Hypoxanthine transport in via proton symport (periplasm) (HXANt2pp)
   H+ [periplasm] + Hypoxanthine [periplasm] → H+ [cytosol] + Hypoxanthine [cytosol]
   Genes: AC6I4R_RS12855 [WP_004611007_1]

37. L-isoleucine reversible transport via proton symport (periplasm) (ILEt2rpp)
   H+ [periplasm] + L-Isoleucine [periplasm] ⇌ H+ [cytosol] + L-Isoleucine [cytosol]
   Genes: WP_004613576.1

38. L-alanyl-L-glutamate transport in via proton symport (periplasm) (LALALGLUtpp)
   L-alanine-L-glutamate [periplasm] + H+ [periplasm] → L-alanine-L-glutamate [cytosol] + H+ [cytosol]
   Genes: AC6I4R_RS08105 [WP_004613812_1]

39. L-leucine reversible transport via proton symport (periplasm) (LEUt2rpp)
   H+ [periplasm] + L-Leucine [periplasm] ⇌ H+ [cytosol] + L-Leucine [cytosol]
   Genes: WP_004613576.1

40. Phosphatidate transport via ABC system (n-C12:0, periplasm) (PA120abcpp)
   ATP [cytosol] + H2O [cytosol] + 1,2-didodecanoyl-sn-glycerol 3-phosphate [cytosol] → ADP [cytosol] + H+ [cytosol] + Phosphate [cytosol] + 1,2-didodecanoyl-sn-glycerol 3-phosphate [periplasm]
   Genes: AC6I4R_RS05100 [WP_004614734_1] or AC6I4R_RS13035 [WP_044986490_1]

41. Phosphatidate transport via ABC system (n-C14:0, periplasm) (PA140abcpp)
   ATP [cytosol] + H2O [cytosol] + 1,2-ditetradecanoyl-sn-glycerol 3-phosphate [cytosol] → ADP [cytosol] + H+ [cytosol] + Phosphate [cytosol] + 1,2-ditetradecanoyl-sn-glycerol 3-phosphate [periplasm]
   Genes: AC6I4R_RS05100 [WP_004614734_1] or AC6I4R_RS13035 [WP_044986490_1]

42. Phosphatidate transport via ABC system (n-C14:1, periplasm) (PA141abcpp)
   ATP [cytosol] + H2O [cytosol] + 1,2-ditetradec-7-enoyl-sn-glycerol 3-phosphate [cytosol] → ADP [cytosol] + H+ [cytosol] + Phosphate [cytosol] + 1,2-ditetradec-7-enoyl-sn-glycerol 3-phosphate [periplasm]
   Genes: AC6I4R_RS05100 [WP_004614734_1] or AC6I4R_RS13035 [WP_044986490_1]

43. Phosphatidate transport via ABC system (n-C16:0, periplasm) (PA160abcpp)
   ATP [cytosol] + H2O [cytosol] + 1,2-dihexadecanoyl-sn-glycerol 3-phosphate [cytosol] → ADP [cytosol] + H+ [cytosol] + Phosphate [cytosol] + 1,2-dihexadecanoyl-sn-glycerol 3-phosphate [periplasm]
   Genes: AC6I4R_RS05100 [WP_004614734_1] or AC6I4R_RS13035 [WP_044986490_1]

44. Phosphatidate transport via ABC system (n-C16:1, periplasm) (PA161abcpp)
   ATP [cytosol] + H2O [cytosol] + 1,2-dihexadec-9-enoyl-sn-glycerol 3-phosphate [cytosol] → ADP [cytosol] + H+ [cytosol] + Phosphate [cytosol] + 1,2-dihexadec-9-enoyl-sn-glycerol 3-phosphate [periplasm]
   Genes: AC6I4R_RS05100 [WP_004614734_1] or AC6I4R_RS13035 [WP_044986490_1]

45. Phosphatidate transport via ABC system (n-C18:0, periplasm) (PA180abcpp)
   ATP [cytosol] + H2O [cytosol] + 1,2-dioctadecanoyl-sn-glycerol 3-phosphate [cytosol] → ADP [cytosol] + H+ [cytosol] + Phosphate [cytosol] + 1,2-dioctadecanoyl-sn-glycerol 3-phosphate [periplasm]
   Genes: AC6I4R_RS05100 [WP_004614734_1] or AC6I4R_RS13035 [WP_044986490_1]

46. Phosphatidate transport via ABC system (n-C18:1, periplasm) (PA181abcpp)
   ATP [cytosol] + H2O [cytosol] + 1,2-dioctadec-11-enoyl-sn-glycerol 3-phosphate [cytosol] → ADP [cytosol] + H+ [cytosol] + Phosphate [cytosol] + 1,2-dioctadec-11-enoyl-sn-glycerol 3-phosphate [periplasm]
   Genes: AC6I4R_RS05100 [WP_004614734_1] or AC6I4R_RS13035 [WP_044986490_1]

47. Phosphatidylethanolamine transport via ABC system (n-C12:0, periplasm) (PE120abcpp)
   ATP [cytosol] + H2O [cytosol] + Phosphatidylethanolamine (didodecanoyl, n-C12:0) [cytosol] → ADP [cytosol] + H+ [cytosol] + Phosphate [cytosol] + Phosphatidylethanolamine (didodecanoyl, n-C12:0) [periplasm]
   Genes: AC6I4R_RS04080 [WP_004612160_1] or AC6I4R_RS05100 [WP_004614734_1] or AC6I4R_RS13035 [WP_044986490_1]

48. Phosphatidylethanolamine transport via ABC system (n-C14:0, periplasm) (PE140abcpp)
   ATP [cytosol] + H2O [cytosol] + Phosphatidylethanolamine (ditetradecanoyl, n-C14:0) [cytosol] → ADP [cytosol] + H+ [cytosol] + Phosphate [cytosol] + Phosphatidylethanolamine (ditetradecanoyl, n-C14:0) [periplasm]
   Genes: AC6I4R_RS05100 [WP_004614734_1] or AC6I4R_RS13035 [WP_044986490_1]

49. Phosphatidylethanolamine transport via ABC system (n-C16:0, periplasm) (PE160abcpp)
   ATP [cytosol] + H2O [cytosol] + Phosphatidylethanolamine (dihexadecanoyl, n-C16:0) [cytosol] → ADP [cytosol] + H+ [cytosol] + Phosphate [cytosol] + Phosphatidylethanolamine (dihexadecanoyl, n-C16:0) [periplasm]
   Genes: AC6I4R_RS04080 [WP_004612160_1] or AC6I4R_RS05100 [WP_004614734_1] or AC6I4R_RS13035 [WP_044986490_1]

50. Phosphatidylethanolamine transport via ABC system (n-C16:1, periplasm) (PE161abcpp)
   ATP [cytosol] + H2O [cytosol] + Phosphatidylethanolamine (dihexadec-9enoyl, n-C16:1) [cytosol] → ADP [cytosol] + H+ [cytosol] + Phosphate [cytosol] + Phosphatidylethanolamine (dihexadec-9enoyl, n-C16:1) [periplasm]
   Genes: AC6I4R_RS04080 [WP_004612160_1] or AC6I4R_RS05100 [WP_004614734_1] or AC6I4R_RS13035 [WP_044986490_1]

51. Phosphatidylethanolamine transport via ABC system (n-C18:0, periplasm) (PE180abcpp)
   ATP [cytosol] + H2O [cytosol] + Phosphatidylethanolamine (dioctadecanoyl, n-C18:0) [cytosol] → ADP [cytosol] + H+ [cytosol] + Phosphate [cytosol] + Phosphatidylethanolamine (dioctadecanoyl, n-C18:0) [periplasm]
   Genes: AC6I4R_RS04080 [WP_004612160_1] or AC6I4R_RS05100 [WP_004614734_1] or AC6I4R_RS13035 [WP_044986490_1]

52. Phosphatidylethanolamine transport via ABC system (n-C18:1, periplasm) (PE181abcpp)
   ATP [cytosol] + H2O [cytosol] + Phosphatidylethanolamine (dioctadec-11-enoyl, n-C18:1) [cytosol] → ADP [cytosol] + H+ [cytosol] + Phosphate [cytosol] + Phosphatidylethanolamine (dioctadec-11-enoyl, n-C18:1) [periplasm]
   Genes: AC6I4R_RS04080 [WP_004612160_1] or AC6I4R_RS05100 [WP_004614734_1] or AC6I4R_RS13035 [WP_044986490_1]

53. Phosphatidylglycerol transport via ABC system (n-C12:0, periplasm) (PG120abcpp)
   ATP [cytosol] + H2O [cytosol] + Phosphatidylglycerol (didodecanoyl, n-C12:0) [cytosol] → ADP [cytosol] + H+ [cytosol] + Phosphate [cytosol] + Phosphatidylglycerol (didodecanoyl, n-C12:0) [periplasm]
   Genes: AC6I4R_RS05100 [WP_004614734_1] or AC6I4R_RS13035 [WP_044986490_1]

54. Phosphatidylglycerol transport via ABC system (n-C14:0, periplasm) (PG140abcpp)
   ATP [cytosol] + H2O [cytosol] + Phosphatidylglycerol (ditetradecanoyl, n-C14:0) [cytosol] → ADP [cytosol] + H+ [cytosol] + Phosphate [cytosol] + Phosphatidylglycerol (ditetradecanoyl, n-C14:0) [periplasm]
   Genes: AC6I4R_RS05100 [WP_004614734_1] or AC6I4R_RS13035 [WP_044986490_1]

55. Phosphatidylglycerol transport via ABC system (n-C14:1, periplasm) (PG141abcpp)
   ATP [cytosol] + H2O [cytosol] + Phosphatidylglycerol (ditetradec-7-enoyl, n-C14:1) [cytosol] → ADP [cytosol] + H+ [cytosol] + Phosphate [cytosol] + Phosphatidylglycerol (ditetradec-7-enoyl, n-C14:1) [periplasm]
   Genes: AC6I4R_RS05100 [WP_004614734_1] or AC6I4R_RS13035 [WP_044986490_1]

56. Phosphatidylglycerol transport via ABC system (n-C16:0, periplasm) (PG160abcpp)
   ATP [cytosol] + H2O [cytosol] + Phosphatidylglycerol (dihexadecanoyl, n-C16:0) [cytosol] → ADP [cytosol] + H+ [cytosol] + Phosphate [cytosol] + Phosphatidylglycerol (dihexadecanoyl, n-C16:0) [periplasm]
   Genes: AC6I4R_RS05100 [WP_004614734_1] or AC6I4R_RS13035 [WP_044986490_1]

57. Phosphatidylglycerol transport via ABC system (n-C16:1, periplasm) (PG161abcpp)
   ATP [cytosol] + H2O [cytosol] + Phosphatidylglycerol (dihexadec-9-enoyl, n-C16:1) [cytosol] → ADP [cytosol] + H+ [cytosol] + Phosphate [cytosol] + Phosphatidylglycerol (dihexadec-9-enoyl, n-C16:1) [periplasm]
   Genes: AC6I4R_RS05100 [WP_004614734_1] or AC6I4R_RS13035 [WP_044986490_1]

58. Phosphatidylglycerol transport via ABC system (n-C18:0, periplasm) (PG180abcpp)
   ATP [cytosol] + H2O [cytosol] + Phosphatidylglycerol (dioctadecanoyl, n-C18:0) [cytosol] → ADP [cytosol] + H+ [cytosol] + Phosphate [cytosol] + Phosphatidylglycerol (dioctadecanoyl, n-C18:0) [periplasm]
   Genes: AC6I4R_RS05100 [WP_004614734_1] or AC6I4R_RS13035 [WP_044986490_1]

59. Phosphatidylglycerol transport via ABC system (n-C18:1, periplasm) (PG181abcpp)
   ATP [cytosol] + H2O [cytosol] + Phosphatidylglycerol (dioctadec-11-enoyl, n-C18:1) [cytosol] → ADP [cytosol] + H+ [cytosol] + Phosphate [cytosol] + Phosphatidylglycerol (dioctadec-11-enoyl, n-C18:1) [periplasm]
   Genes: AC6I4R_RS05100 [WP_004614734_1] or AC6I4R_RS13035 [WP_044986490_1]

60. Phosphatidylglycerophosphate transport via ABC system (n-C12:0, periplasm) (PGP120abcpp)
   ATP [cytosol] + H2O [cytosol] + Phosphatidylglycerophosphate (didodecanoyl, n-C12:0) [cytosol] → ADP [cytosol] + H+ [cytosol] + Phosphate [cytosol] + Phosphatidylglycerophosphate (didodecanoyl, n-C12:0) [periplasm]
   Genes: AC6I4R_RS04080 [WP_004612160_1] or AC6I4R_RS05100 [WP_004614734_1] or AC6I4R_RS13035 [WP_044986490_1]

61. Phosphatidylglycerophosphate transport via ABC system (n-C14:0, periplasm) (PGP140abcpp)
   ATP [cytosol] + H2O [cytosol] + Phosphatidylglycerophosphate (ditetradecanoyl, n-C14:0) [cytosol] → ADP [cytosol] + H+ [cytosol] + Phosphate [cytosol] + Phosphatidylglycerophosphate (ditetradecanoyl, n-C14:0) [periplasm]
   Genes: AC6I4R_RS05100 [WP_004614734_1] or AC6I4R_RS13035 [WP_044986490_1]

62. Phosphatidylglycerophosphate transport via ABC system (n-C14:1, periplasm) (PGP141abcpp)
   ATP [cytosol] + H2O [cytosol] + Phosphatidylglycerophosphate (ditetradec-7-enoyl, n-C14:1) [cytosol] → ADP [cytosol] + H+ [cytosol] + Phosphate [cytosol] + Phosphatidylglycerophosphate (ditetradec-7-enoyl, n-C14:1) [periplasm]
   Genes: AC6I4R_RS05100 [WP_004614734_1] or AC6I4R_RS13035 [WP_044986490_1]

63. Phosphatidylglycerophosphate transport via ABC system (n-C16:0, periplasm) (PGP160abcpp)
   ATP [cytosol] + H2O [cytosol] + Phosphatidylglycerophosphate (dihexadecanoyl, n-C16:0) [cytosol] → ADP [cytosol] + H+ [cytosol] + Phosphate [cytosol] + Phosphatidylglycerophosphate (dihexadecanoyl, n-C16:0) [periplasm]
   Genes: AC6I4R_RS04080 [WP_004612160_1] or AC6I4R_RS05100 [WP_004614734_1] or AC6I4R_RS13035 [WP_044986490_1]

64. Phosphatidylglycerophosphate transport via ABC system (n-C16:1, periplasm) (PGP161abcpp)
   ATP [cytosol] + H2O [cytosol] + Phosphatidylglycerophosphate (dihexadec-9-enoyl, n-C16:1) [cytosol] → ADP [cytosol] + H+ [cytosol] + Phosphate [cytosol] + Phosphatidylglycerophosphate (dihexadec-9-enoyl, n-C16:1) [periplasm]
   Genes: AC6I4R_RS04080 [WP_004612160_1] or AC6I4R_RS05100 [WP_004614734_1] or AC6I4R_RS13035 [WP_044986490_1]

65. Phosphatidylglycerophosphate transport via ABC system (n-C18:0, periplasm) (PGP180abcpp)
   ATP [cytosol] + H2O [cytosol] + Phosphatidylglycerophosphate (dioctadecanoyl, n-C18:0) [cytosol] → ADP [cytosol] + H+ [cytosol] + Phosphate [cytosol] + Phosphatidylglycerophosphate (dioctadecanoyl, n-C18:0) [periplasm]
   Genes: AC6I4R_RS04080 [WP_004612160_1] or AC6I4R_RS05100 [WP_004614734_1] or AC6I4R_RS13035 [WP_044986490_1]

66. Phosphatidylglycerophosphate transport via ABC system (n-C18:1, periplasm) (PGP181abcpp)
   ATP [cytosol] + H2O [cytosol] + Phosphatidylglycerophosphate (dioctadec-11-enoyl, n-C18:1) [cytosol] → ADP [cytosol] + H+ [cytosol] + Phosphate [cytosol] + Phosphatidylglycerophosphate (dioctadec-11-enoyl, n-C18:1) [periplasm]
   Genes: AC6I4R_RS04080 [WP_004612160_1] or AC6I4R_RS05100 [WP_004614734_1] or AC6I4R_RS13035 [WP_044986490_1]

67. Putrescine transport via ABC system (periplasm) (PTRCabcpp), EC 3.6.3.31
   ATP [cytosol] + H2O [cytosol] + Putrescine [periplasm] → ADP [cytosol] + H+ [cytosol] + Phosphate [cytosol] + Putrescine [cytosol]
   Genes: AC6I4R_RS16945 [WP_004613066_1]

68. D-ribose transport via ABC system (periplasm) (RIBabcpp), EC 3.6.3.17
   ATP [cytosol] + H2O [cytosol] + D-Ribose [periplasm] → ADP [cytosol] + H+ [cytosol] + Phosphate [cytosol] + D-Ribose [cytosol]
   Genes: (AC6I4R_RS02060 [WP_004611748_1] and AC6I4R_RS02090 [WP_004611753_1] and AC6I4R_RS02095 [WP_004611754_1]) or (AC6I4R_RS02060 [WP_004611748_1] and AC6I4R_RS02090 [WP_004611753_1] and AC6I4R_RS02095 [WP_004611754_1] and WP_004611756.1)

69. Salmochelin S4 transport via ABC system periplasm (SALCHS4abcpp)
   ATP [cytosol] + H2O [cytosol] + Salmochelin-S4 [cytosol] → ADP [cytosol] + H+ [cytosol] + Phosphate [cytosol] + Salmochelin-S4 [periplasm]
   Genes: WP_004613058.1 or AC6I4R_RS04185 [WP_004613613_1]

70. L-valine reversible transport via proton symport (periplasm) (VALt2rpp)
   H+ [periplasm] + L-Valine [periplasm] ⇌ H+ [cytosol] + L-Valine [cytosol]
   Genes: WP_004613576.1

71. L-xylulose transport in via proton symport (periplasm) (XYLUt2pp)
   H+ [periplasm] + L-Xylulose [periplasm] → H+ [cytosol] + L-Xylulose [cytosol]
   Genes: AC6I4R_RS11690 [WP_004611358_1] and AC6I4R_RS11695 [WP_004611359_1] and AC6I4R_RS11700 [WP_004611360_1]

72. Arsenate reversible transport via symport (periplasm) (ASO4rt2rpp)
   H+ [periplasm] + Arsenate [periplasm] ⇌ Arsenate [cytosol] + H+ [cytosol]
   Genes: AC6I4R_RS06560 [WP_044987877_1]

73. Arsenate transporter via sodium antiport (periplasm) (ASO4t4pp)
   Arsenate [cytosol] + Sodium [periplasm] → Sodium [cytosol] + Arsenate [periplasm]

74. D-arabinose transport via ABC system (periplasm) (DARBabcpp)
   ATP [cytosol] + H2O [cytosol] + D Arabinose [periplasm] → ADP [cytosol] + H+ [cytosol] + Phosphate [cytosol] + D Arabinose [cytosol]

75. D-arabinose transport via proton antiport (periplasm) (DARBt3ipp)
   H+ [periplasm] + D Arabinose [cytosol] → H+ [cytosol] + D Arabinose [periplasm]
   Genes: AC6I4R_RS05955 [WP_004614545_1]

Genes: WP_004614184.1, nagE, AC6I4R_RS13605, AC6I4R_RS12855, AC6I4R_RS06560, AC6I4R_RS08445, AC6I4R_RS07470, AC6I4R_RS07465, AC6I4R_RS07460, AC6I4R_RS05955, era, AC6I4R_RS03530, AC6I4R_RS03535, WP_083864349.1, AC6I4R_RS02060, AC6I4R_RS02090, AC6I4R_RS02095, WP_004611756.1, WP_004613576.1, AC6I4R_RS08105, AC6I4R_RS05100, AC6I4R_RS13035, AC6I4R_RS04080, AC6I4R_RS16945, WP_004613058.1, AC6I4R_RS04185, AC6I4R_RS11690, AC6I4R_RS11695, AC6I4R_RS11700